Fatty acid biosynthesis in Chlamydia pneumoniae
Subsystem of 83558.19 (emmamglass/PATHGENN), a genome-scale metabolic model of Chlamydia pneumoniae. It holds 39 reactions and 9 genes.
The model file names no subsystems; reactions are grouped by the subsystem or pathway that their identifiers have in BiGG, VMH, KEGG or MetaCyc, so a group may be only a fragment of its pathway.
Identifiers like cpn:CPn0651 are KEGG genes, often of other species, which seem to stand in for this genome's matching genes.

1. Fatty-Acid Synthase, EC 2.3.1.85, 2.3.1.86, 4.2.1.58
   (R)-3-Hydroxyoctanoyl-[acyl-carrier protein] <-> (2E)-Octenoyl-[acp] + H2O  (cytosol)
   Genes: cpn:CPn0651

2. Enoyl-[Acyl-Carrier-Protein] Reductase (Nadph) (N-C8:0), EC 1.3.1.10, 1.3.1.39, 2.3.1.85
   NADPH + H+ + (2E)-Octenoyl-[acp] <-> Octanoyl-ACP + NADP  (cytosol)
   Genes: cpn:CPn0406

3. Trans Oct-2-Enoyl-[Acp] Reductase, EC 1.3.1.9, 2.3.1.86
   NAD + Octanoyl-ACP <-> NADH + H+ + (2E)-Octenoyl-[acp]  (cytosol)
   Genes: cpn:CPn0406

4. 3-oxo-decanoyl-[acyl-carrier protein] synthase, EC 2.3.1.179, 2.3.1.180, 2.3.1.41
   Octanoyl-ACP + Malonyl-acyl-carrierprotein- <-> 3-oxodecanoyl-acp + CO2 + ACP  (cytosol)
   Genes: cpn:CPn0916

5. (3R)-3-Hydroxydecanoyl-[acyl-carrier-protein]:NADP+ oxidoreductase, EC 1.1.1.100, 2.3.1.85, 2.3.1.86
   NADP + (R)-3-Hydroxydecanoyl-[acyl-carrier protein] <-> NADPH + H+ + 3-oxodecanoyl-acp  (cytosol)
   Genes: cpn:CPn0296

6. FabD, EC 2.3.1.39, 2.3.1.85, 2.3.1.86
   H+ + Malonyl-CoA + ACP <-> Malonyl-acyl-carrierprotein- + CoA  (cytosol)
   Genes: cpn:CPn0297

7. 3-oxo-hexanoyl-[acyl-carrier protein] synthase, EC 2.3.1.179, 2.3.1.180, 2.3.1.41
   Butyryl-ACP + Malonyl-acyl-carrierprotein- <-> 3-Oxohexanoyl-[acp] + CO2 + ACP  (cytosol)
   Genes: cpn:CPn0916

8. 3-Hydroxyhexanoyl-[Acyl-Carrier Protein] Reductase, EC 1.1.1.100, 2.3.1.85, 2.3.1.86
   NADP + D-3-Hydroxyhexanoyl-[acp] <-> NADPH + 3-Oxohexanoyl-[acp]  (cytosol)
   Genes: cpn:CPn0296

9. 3-oxoacyl-[acyl-carrier-protein] synthase, EC 2.3.1.179, 2.3.1.180, 2.3.1.41
   Myristoyl-ACP + Malonyl-acyl-carrierprotein- <-> 3-oxohexadecanoyl-acp + CO2 + ACP  (cytosol)
   Genes: cpn:CPn0916

10. (3R)-3-Hydroxypalmitoyl-[acyl-carrier-protein]:NADP+ oxidoreductase, EC 1.1.1.100, 2.3.1.85, 2.3.1.86
   NADP + 2 H+ + R-3-hydroxypalmitoyl-acyl-carrierprotein- <-> NADPH + 3-oxohexadecanoyl-acp  (cytosol)
   Genes: cpn:CPn0296

11. Beta-Ketoacyl-Acp Synthetase, EC 2.3.1.179, 2.3.1.180, 2.3.1.41
   Dodecanoyl-ACP + Malonyl-acyl-carrierprotein- <-> 3-oxotetradecanoyl-acp + CO2 + ACP  (cytosol)
   Genes: cpn:CPn0916

12. 3-Oxo-Meristoyl-[Acyl-Carrier Protein] Reductase, EC 1.1.1.100, 2.3.1.85, 2.3.1.86
   NADP + HMA <-> NADPH + 3-oxotetradecanoyl-acp  (cytosol)
   Genes: cpn:CPn0296

13. 3-oxo-octanoyl-[acyl-carrier protein] synthase, EC 2.3.1.179, 2.3.1.180, 2.3.1.41
   H+ + Hexanoyl-ACP + Malonyl-acyl-carrierprotein- <-> 3-oxooctanoyl-acp + CO2 + ACP  (cytosol)
   Genes: cpn:CPn0916

14. (3R)-3-Hydroxyoctanoyl-[acyl-carrier-protein]:NADP+ oxidoreductase, EC 1.1.1.100, 2.3.1.85, 2.3.1.86
   NADP + (R)-3-Hydroxyoctanoyl-[acyl-carrier protein] <-> NADPH + H+ + 3-oxooctanoyl-acp  (cytosol)
   Genes: cpn:CPn0296

15. Acetoacetyl-[Acyl-Carrier Protein] Synthase, EC 2.3.1.179, 2.3.1.180, 2.3.1.41
   Acetyl-ACP + Malonyl-acyl-carrierprotein- <-> Acetoacetyl-ACP + CO2 + ACP  (cytosol)
   Genes: cpn:CPn0916

16. (3R)-3-Hydroxybutanoyl-[acyl-carrier protein]:NADP+ oxidoreductase, EC 1.1.1.100, 2.3.1.85, 2.3.1.86
   NADP + (R)-3-Hydroxybutanoyl-[acyl-carrier protein] <-> NADPH + Acetoacetyl-ACP  (cytosol)
   Genes: cpn:CPn0296

17. 3-oxo-dodecanoyl-[acyl-carrier protein] synthase, EC 2.3.1.179, 2.3.1.180, 2.3.1.41
   Decanoyl-ACP + Malonyl-acyl-carrierprotein- <-> 3-oxododecanoyl-acp + CO2 + ACP  (cytosol)
   Genes: cpn:CPn0916

18. 3-Oxo-Dodecanoyl-[Acyl-Carrier Protein] Reductase, EC 1.1.1.100, 2.3.1.85, 2.3.1.86
   NADP + D-3-Hydroxydodecanoyl-[acp] <-> NADPH + 3-oxododecanoyl-acp  (cytosol)
   Genes: cpn:CPn0296

19. 3-Oxoacyl-[Acyl-Carrier-Protein] Synthase Homolog, EC 2.3.1.-, 2.3.1.179, 2.3.1.41
   H+ + hexadecanoyl-acp + Malonyl-acyl-carrierprotein- <-> 3-Oxostearoyl-[acp] + CO2 + ACP  (cytosol)
   Genes: cpn:CPn0916

20. Acetyl-Coa Acp Transacylase, EC 2.3.1.179, 2.3.1.180, 2.3.1.38
   Acetyl-CoA + ACP -> CoA + Acetyl-ACP  (cytosol)

21. Fatty-Acid Synthase, EC 2.3.1.85, 2.3.1.86, 4.2.1.58
   D-3-Hydroxyhexanoyl-[acp] <-> (2E)-Hexenoyl-[acp] + H2O  (cytosol)
   Genes: cpn:CPn0651

22. Enoyl-[Acyl-Carrier-Protein] Reductase (Nadph) (N-C6:0), EC 1.3.1.10, 1.3.1.39, 2.3.1.85
   NADPH + H+ + (2E)-Hexenoyl-[acp] <-> Hexanoyl-ACP + NADP  (cytosol)
   Genes: cpn:CPn0406

23. Trans Hex-2-Enoyl-[Acp]-Reductase, EC 1.3.1.9, 2.3.1.86
   NAD + Hexanoyl-ACP <-> NADH + H+ + (2E)-Hexenoyl-[acp]  (cytosol)
   Genes: cpn:CPn0406

24. Fatty-Acid Synthase, EC 2.3.1.85, 2.3.1.86, 4.2.1.58
   (R)-3-Hydroxydecanoyl-[acyl-carrier protein] <-> (2E)-Decenoyl-[acp] + H2O + H+  (cytosol)
   Genes: cpn:CPn0651

25. 2enoyl-acp reductase (c10:0), EC 1.3.1.9, 2.3.1.86
   Decanoyl-ACP + NAD <-> NADH + 2 H+ + (2E)-Decenoyl-[acp]  (cytosol)
   Genes: cpn:CPn0406

26. Enoyl-[Acyl-Carrier-Protein] Reductase (Nadph) (N-C10:0), EC 1.3.1.10, 2.3.1.85
   NADPH + 2 H+ + (2E)-Decenoyl-[acp] <-> NADP + Decanoyl-ACP  (cytosol)
   Genes: cpn:CPn0406

27. Crotonoyl-[Acyl-Carrier-Protein] Hydratase, EC 4.2.1.58
   (R)-3-Hydroxybutanoyl-[acyl-carrier protein] <-> But-2-enoyl-[acyl-carrier protein] + H2O  (cytosol)
   Genes: cpn:CPn0651

28. 2enoyl-acp reductase (c4:0), EC 1.3.1.9, 2.3.1.86
   Butyryl-ACP + NAD <-> NADH + 2 H+ + But-2-enoyl-[acyl-carrier protein]  (cytosol)
   Genes: cpn:CPn0406

29. Enoyl-[Acyl-Carrier-Protein] Reductase (Nadph) (N-C4:0), EC 1.3.1.10
   NADPH + 2 H+ + But-2-enoyl-[acyl-carrier protein] <-> NADP + Butyryl-ACP  (cytosol)
   Genes: cpn:CPn0406

30. Fatty-Acid Synthase, EC 2.3.1.85, 2.3.1.86, 4.2.1.58
   D-3-Hydroxydodecanoyl-[acp] <-> (2E)-Dodecenoyl-[acp] + H2O  (cytosol)
   Genes: cpn:CPn0651

31. Trans Dodec-2-Enoyl-[Acp] Reductase, EC 1.3.1.9, 2.3.1.86
   Dodecanoyl-ACP + NAD <-> NADH + 2 H+ + (2E)-Dodecenoyl-[acp]  (cytosol)
   Genes: cpn:CPn0406

32. Enoyl-[Acyl-Carrier-Protein] Reductase (Nadph) (N-C12:0), EC 1.3.1.10, 1.3.1.39, 2.3.1.85
   NADPH + 2 H+ + (2E)-Dodecenoyl-[acp] <-> NADP + Dodecanoyl-ACP  (cytosol)
   Genes: cpn:CPn0406

33. Fatty-Acid Synthase, EC 2.3.1.85, 2.3.1.86, 4.2.1.59
   HMA <-> (2E)-Tetradecenoyl-[acp] + H2O  (cytosol)
   Genes: cpn:CPn0651

34. C-acyltransferase(decarboxylating, oxoacyl- and enoyl-reducing), EC 1.3.1.9, 2.3.1.86
   NAD + Myristoyl-ACP <-> NADH + 2 H+ + (2E)-Tetradecenoyl-[acp]  (cytosol)
   Genes: cpn:CPn0406

35. C-acyltransferase(decarboxylating, oxoacyl- and enoyl-reducing and, EC 1.3.1.10, 2.3.1.85
   NADP + Myristoyl-ACP <-> NADPH + 2 H+ + (2E)-Tetradecenoyl-[acp]  (cytosol)
   Genes: cpn:CPn0406

36. Fatty-Acid Synthase, EC 2.3.1.85, 2.3.1.86, 4.2.1.61
   R-3-hydroxypalmitoyl-acyl-carrierprotein- + 2 H+ <-> (2E)-Hexadecenoyl-[acp] + H2O  (cytosol)
   Genes: cpn:CPn0651

37. Hexadecanoyl-[Acyl-Carrier Protein:Malonyl-Coa, EC 1.3.1.10, 2.3.1.85
   NADPH + H+ + (2E)-Hexadecenoyl-[acp] <-> hexadecanoyl-acp + NADP  (cytosol)
   Genes: cpn:CPn0406

38. 2enoyl-acp reductase (c16:0), EC 1.3.1.9, 2.3.1.86
   NAD + hexadecanoyl-acp <-> NADH + H+ + (2E)-Hexadecenoyl-[acp]  (cytosol)
   Genes: cpn:CPn0406

39. ACCOACr, EC 6.4.1.2
   H2CO3 + ATP + Acetyl-CoA -> Malonyl-CoA + ADP + Phosphate + H+  (cytosol)
   Genes: cpn:CPn0183 or cpn:CPn0058 or cpn:CPn0414 or cpn:CPn0182

Genes: cpn:CPn0651, cpn:CPn0183, cpn:CPn0058, cpn:CPn0414, cpn:CPn0182, cpn:CPn0406, cpn:CPn0297, cpn:CPn0916, cpn:CPn0296